iRJ1321_auto (svooss/iSO1949_N_oceanica-GEM), a genome-scale metabolic model of an organism or community that the file does not name: subsystems with one or two reactions

Amino acid Metabolism: Leucine degredation
- Proton + 4-Methyl-2-oxopentanoate -> Carbon dioxide + 3-methylbutanal in the cytoplasm. Pyruvate decarboxylase (EC 4.1.1.1), encoded by Naga_100009g44.

Biosynthesis of other secondary metabolites: Monobactam biosynthesis
- Pyruvate + L-Aspartate 4-semialdehyde -> Water + Proton + (4S)-4-hydroxy-2,3,4,5-tetrahydro-(2S)-dipicolinate in the cytoplasm. 4-hydroxy-tetrahydrodipicolinate synthase (EC 4.3.3.7), encoded by Naga_100835g2 or Naga_100082g5.
- Pyruvate + L-Aspartate 4-semialdehyde -> Proton + Water + (4S)-4-hydroxy-2,3,4,5-tetrahydro-(2S)-dipicolinate in the chloroplast. 4-hydroxy-tetrahydrodipicolinate synthase (EC 4.3.3.7), encoded by Naga_100835g2 or Naga_100082g5.

Biosynthesis of secondary metabolites: Biosynthesis of siderophore group nonribosomal peptides
- Water + Isochorismate -> Pyruvate + (2S,3S)-2,3-Dihydroxy-2,3-dihydroxybenzoate in the cytoplasm. isochorismatase (EC 3.3.2.1), encoded by Naga_100131g6 or Naga_100114g8.
- Nicotinamide adenine dinucleotide + (2S,3S)-2,3-Dihydroxy-2,3-dihydroxybenzoate -> Proton + Reduced nicotinamide adenine dinucleotide + 2,3-Dihydroxybenzoic acid in the cytoplasm. 2,3-dihydro-2,3-dihydroxybenzoate:nad+ oxidoreductase (EC 1.3.1.28), encoded by Naga_100034g29.

Carbohydrate metabolism: Propanoate metabolism | Valine, leucine and isoleucine degradation
- Water + (S)-3-Hydroxyisobutyryl-CoA -> Proton + Coenzyme A + (S)-3-Hydroxyisobutyrate in the cytoplasm. 3-hydroxyisobutyryl-CoA hydrolase (EC 3.1.2.4), encoded by Naga_100009g108 or Naga_100066g18.
- Water + (S)-3-Hydroxyisobutyryl-CoA -> Proton + Coenzyme A + (S)-3-Hydroxyisobutyrate in the mitochondrion. 3-hydroxyisobutyryl-CoA hydrolase (EC 3.1.2.4), encoded by Naga_100009g108 or Naga_100066g18.

Energy Metabolism: Carbon fixation
- Water + beta-D-Fructose 1,6-bisphosphate -> Orthophosphate + D-Fructose 6-phosphate in the chloroplast. fructose-bisphosphatase (EC 3.1.3.11), encoded by Naga_100005g122 or Naga_100159g16 or Naga_100011g32 or Naga_101891g1 or Naga_100030g36 or Naga_102887g1 or Naga_100005g28.

Glycan biosynthesis and metabolism: Glycosylphosphatidylinositol(GPI)-anchor biosynthesis
- UDP-N-acetyl-D-glucosamine + 1-Phosphatidyl-D-myo-inositol <-> Proton + Uridine 5-diphosphate + 6-(N-acetyl-D-glucosaminyl)-1-phosphatidyl-1D-myo-inositol in the cytoplasm. phosphatidylinositol N-acetylglucosaminyltransferase (EC 2.4.1.198), encoded by Naga_101016g1 or Naga_100011g60 or Naga_100082g8 or Naga_100006g102.
- Water + 6-(N-acetyl-D-glucosaminyl)-1-phosphatidyl-1D-myo-inositol <-> Proton + Acetate + 6-(alpha-D-glucosaminyl)-1-phosphatidyl-1D-myo-inositol in the cytoplasm. N-acetylglucosaminylphosphatidylinositol deacetylase (EC 3.5.1.89), encoded by Naga_100005g54.

Glycan biosynthesis and metabolism: Lipopolysaccharide biosynthesis
- D-arabinose 5-phosphate <-> D-Ribulose 5-phosphate in the chloroplast. Arabinose-5-phosphate isomerase (EC 5.3.1.13), encoded by Naga_100051g33.

Lipid metabolism: Arachidonic acid metabolism
- Water + Leukotriene A4 -> (6Z,8E,10E,14Z)-(5S,12R)-5,12-Dihydroxyeicosa-6,8,10,14-tetraenoate in the cytoplasm. leukotriene-a4 hydrolase (EC 3.3.2.6), encoded by Naga_100009g11.
- Prostaglandin H2 -> Prostaglandin E2 in the cytoplasm. prostaglandin-e synthase (EC 5.3.99.3), encoded by Naga_100744g1.

Lipid metabolism: Phosphoglycerolipid metabolism
- ubiquinone + sn-Glycerol 3-phosphate -> Dihydroxyacetone phosphate + ubiquinol in the mitochondrion. Glycerol-3-phosphate dehydrogenase (EC 1.1.5.3), encoded by Naga_100430g2 or Naga_100028g21.

Metabolism of other amino acids: D-Alanine metabolism
- 2-Oxoglutarate + D-alanine <-> Pyruvate + D-Glutamate in the chloroplast. D-amino-acid transaminase (EC 2.6.1.21), encoded by Naga_100087g20 or Naga_100156g6.

Xenobiotics biodegradation and metabolism: Aminobenzoate degradation
- Proton + Reduced nicotinamide adenine dinucleotide phosphate + Oxygen + Phenol -> Water + Nicotinamide adenine dinucleotide phosphate + 1,2-Benzenediol in the cytoplasm. phenol 2-monooxygenase (EC 1.14.13.7), encoded by Naga_101185g2 or Naga_100006g77.
- Proton + Reduced nicotinamide adenine dinucleotide phosphate + Oxygen + Phenol -> Water + Nicotinamide adenine dinucleotide phosphate + 1,2-Benzenediol in the mitochondrion. phenol 2-monooxygenase (EC 1.14.13.7), encoded by Naga_101185g2 or Naga_100006g77.